A KEGG organism pathway
Organism: Francisella hispaniensis FSC454 (Prokaryotes > Bacteria > other Gammaproteobacteria > Francisella)
Genes are placed on KEGG's reference pathway by orthology. The organism may not use every step.

Reactions
D-Glucose 1-phosphate <=> D-Glucose 6-phosphate (R08639, EC 5.4.2.2). Catalysed by phosphoglucomutase: FSC454_02380.
1D-myo-Inositol 3-phosphate => myo-Inositol. 1D-myo-Inositol 3-phosphate + H2O <=> myo-Inositol + Orthophosphate (R01187, EC 3.1.3.25). Catalysed by myo-inositol-1(or 4)-monophosphatase: FSC454_03170.
D-Glucose => D-Glucose 6-phosphate. ATP + D-Glucose <=> ADP + D-Glucose 6-phosphate (R00299, EC 2.7.1.2). Catalysed by glucokinase: FSC454_02120; glucokinase: FSC454_02765, FSC454_05185, FSC454_02760.

The pathway described above: Streptomycin biosynthesis - Francisella hispaniensis FSC454
KEGG pathway fhi00521
Class: Metabolism > Biosynthesis of other secondary metabolites
